One subsystem of Path2Models BMID000000141355, a genome-scale metabolic model of Helicobacter mustelae (strain ATCC 43772 / LMG 18044 / NCTC 12198 / 12198): 2 reactions and 2 genes.
The model assigns no subsystems; reactions are grouped by the KEGG pathway of their KEGG reaction, so a group may be only a fragment of its pathway. Arrows are two-way because the pipeline did not curate directions.

reaction | equation | compartment | EC | gene rule | PMID
L-tyrosine:2-oxoglutarate aminotransferase | 2-oxoglutarate + L-tyrosine zwitterion <-> 3-(4-hydroxyphenyl)pyruvate + L-glutamate | intracellular | 2.6.1.1, 2.6.1.5, 2.6.1.57, 2.6.1.9 | HMU07490 or HMU11880 | -
L-Tyrosine:oxygen oxidoreductase (deaminating) | H(+) + H2O + dioxygen + L-tyrosine zwitterion <-> H(+) + NH4(+) + 3-(4-hydroxyphenyl)pyruvate + hydrogen peroxide | intracellular | 1.4.3.2 | HMU07490 or HMU11880 | -

Subsystem: Isoquinoline alkaloid biosynthesis